One subsystem of SRR9206226.asm1 (Gibbons-Lab/2021_microbiome_course_data), a genome-scale metabolic model of an organism or community that the file does not name: 28 reactions and 28 genes.
The model file names no subsystems; reactions are grouped by the subsystem or pathway that their identifiers have in BiGG, VMH, KEGG or MetaCyc, so a group may be only a fragment of its pathway.

1. Adenylosuccinate synthase, EC 6.3.4.4
   L-Aspartate + GTP + IMP -> N6-(1,2-Dicarboxyethyl)-AMP + GDP + 2 H+ + Phosphate  (cytosol)
   Genes: k141_14_352

2. Adenylsuccinate lyase, EC 4.3.2.2
   N6-(1,2-Dicarboxyethyl)-AMP <-> AMP + Fumarate  (cytosol)
   Genes: k141_14_157

3. Adenylosuccinate lyase, EC 4.3.2.2
   (S)-2-[5-Amino-1-(5-phospho-D-ribosyl)imidazole-4-carboxamido]succinate <-> 5-Amino-1-(5-Phospho-D-ribosyl)imidazole-4-carboxamide + Fumarate  (cytosol)
   Genes: k141_14_157

4. Phosphoribosylaminoimidazolecarboxamide formyltransferase, EC 2.1.2.3
   10-Formyltetrahydrofolate + 5-Amino-1-(5-Phospho-D-ribosyl)imidazole-4-carboxamide <-> 5-Formamido-1-(5-phospho-D-ribosyl)imidazole-4-carboxamide + 5,6,7,8-Tetrahydrofolate  (cytosol)
   Genes: k141_5_66

5. IMP cyclohydrolase, EC 2.1.2.3, 3.5.4.10
   H2O + IMP <-> 5-Formamido-1-(5-phospho-D-ribosyl)imidazole-4-carboxamide  (cytosol)
   Genes: k141_5_66

6. Phosphoribosylglycinamide formyltransferase, EC 2.1.2.2
   10-Formyltetrahydrofolate + N1-(5-Phospho-D-ribosyl)glycinamide <-> N2-Formyl-N1-(5-phospho-D-ribosyl)glycinamide + H+ + 5,6,7,8-Tetrahydrofolate  (cytosol)
   Genes: k141_10_3 or k141_14_81

7. Phosphoribosylformylglycinamidine synthase, EC 6.3.5.3
   ATP + N2-Formyl-N1-(5-phospho-D-ribosyl)glycinamide + L-Glutamine + H2O -> ADP + 2-(Formamido)-N1-(5-phospho-D-ribosyl)acetamidine + L-Glutamate + 2 H+ + Phosphate  (cytosol)
   Genes: k141_21_55 or k141_21_56 or (k141_21_55 and k141_21_56)

8. Phosphoribosylaminoimidazole synthase, EC 6.3.3.1
   ATP + 2-(Formamido)-N1-(5-phospho-D-ribosyl)acetamidine -> ADP + 5-amino-1-(5-phospho-D-ribosyl)imidazole + H+ + Phosphate  (cytosol)
   Genes: k141_14_81 or k141_21_138

9. Phosphoribosylaminoimidazole carboxylase, EC 6.3.4.18
   5-amino-1-(5-phospho-D-ribosyl)imidazole + ATP + Bicarbonate -> 5-phosphoribosyl-5-carboxyaminoimidazole + ADP + H+ + Phosphate  (cytosol)
   Genes: k141_27_132 or k141_38_129

10. Phosphoribosylaminoimidazole carboxylase (mutase rxn), EC 5.4.99.18
   5-amino-1-(5-phospho-D-ribosyl)imidazole-4-carboxylate <-> 5-phosphoribosyl-5-carboxyaminoimidazole  (cytosol)
   Genes: k141_27_132 or k141_38_129

11. Fumarate dependent DHORD, EC 1.3.98.1
   (S)-Dihydroorotate + Fumarate -> Orotate + Succinate  (cytosol)
   Genes: k141_21_219

12. Orotate phosphoribosyltransferase, EC 2.4.2.10
   Orotidine 5'-phosphate + Diphosphate <-> Orotate + 5-Phospho-alpha-D-ribose 1-diphosphate  (cytosol)
   Genes: k141_14_331

13. Glutamine phosphoribosyldiphosphate amidotransferase, EC 2.4.2.14
   L-Glutamine + H2O + 5-Phospho-alpha-D-ribose 1-diphosphate -> L-Glutamate + Diphosphate + 5-Phospho-beta-D-ribosylamine  (cytosol)
   Genes: k141_21_137

14. Phosphoribosylglycinamide synthase, EC 6.3.4.13
   ATP + Glycine + 5-Phospho-beta-D-ribosylamine <-> ADP + N1-(5-Phospho-D-ribosyl)glycinamide + H+ + Phosphate  (cytosol)
   Genes: k141_14_81

15. GAR transformylase-T, EC 2.1.2.-
   ATP + Formate + N1-(5-Phospho-D-ribosyl)glycinamide -> ADP + N2-Formyl-N1-(5-phospho-D-ribosyl)glycinamide + H+ + Phosphate  (cytosol)
   Genes: k141_10_3

16. Aspartate carbamoyltransferase, EC 2.1.3.2
   L-Aspartate + Carbamoyl phosphate -> N-Carbamoyl-L-aspartate + H+ + Phosphate  (cytosol)
   Genes: k141_10_34 or k141_27_130

17. Dihydroorotase, EC 3.5.2.3
   (S)-Dihydroorotate + H2O <-> N-Carbamoyl-L-aspartate + H+  (cytosol)
   Genes: k141_14_238 or k141_27_129 or k141_27_130

18. CTP synthase (glutamine), EC 6.3.4.2
   ATP + L-Glutamine + H2O + UTP -> ADP + CTP + L-Glutamate + 2 H+ + Phosphate  (cytosol)
   Genes: k141_27_187

19. Dihydoorotic acid dehydrogenase (quinone8)
   (S)-Dihydroorotate + Ubiquinone-8 -> Orotate + Ubiquinol-8  (cytosol)
   Genes: k141_21_219

20. Dihydroorotic acid (menaquinone-8)
   (S)-Dihydroorotate + Menaquinone 8 -> Menaquinol 8 + Orotate  (cytosol)
   Genes: k141_21_219

21. Dihydoorotic acid dehydrogenase  irreversible, EC 1.3.99.11
   (S)-Dihydroorotate + O2 -> Hydrogen peroxide + Orotate  (cytosol)
   Genes: k141_21_219

22. IMP dehydrogenase, EC 1.1.1.205
   H2O + IMP + NAD+ -> H+ + NADH + Xanthosine 5'-phosphate  (cytosol)
   Genes: k141_9_165

23. GMP synthase, EC 6.3.5.2
   ATP + Ammonium + Xanthosine 5'-phosphate -> AMP + GMP + 2 H+ + Diphosphate  (cytosol)
   Genes: k141_14_166 or k141_9_166

24. Guanylate kinase  GMPdATP, EC 2.7.4.8
   DATP + GMP <-> DADP + GDP  (cytosol)
   Genes: k141_38_234

25. GMP synthase, EC 6.3.5.2
   ATP + L-Glutamine + H2O + Xanthosine 5'-phosphate -> AMP + L-Glutamate + GMP + 2 H+ + Diphosphate  (cytosol)
   Genes: k141_14_166 or k141_9_166

26. Orotidine-5'-phosphate decarboxylase, EC 4.1.1.23
   H+ + Orotidine 5'-phosphate -> CO2 + UMP  (cytosol)
   Genes: k141_10_62 or k141_14_331

27. Phosphoribosylaminoimidazolesuccinocarboxamide synthase, EC 6.3.2.6
   5-amino-1-(5-phospho-D-ribosyl)imidazole-4-carboxylate + L-Aspartate + ATP -> (S)-2-[5-Amino-1-(5-phospho-D-ribosyl)imidazole-4-carboxamido]succinate + ADP + H+ + Phosphate  (cytosol)
   Genes: k141_21_58

28. YUMP synthetase
   Alpha-D-Ribose 5-phosphate + Uracil <-> H2O + Pseudouridine 5 phosphate  (cytosol)
   Genes: k141_38_284 or k141_9_178 or (k141_38_283 and k141_42_39)

Genes: k141_14_157, k141_14_352, k141_5_66, k141_27_132, k141_38_129, k141_10_34, k141_27_130, k141_27_187, k141_21_219, k141_14_238, k141_27_129, k141_10_3, k141_14_81, k141_38_234, k141_21_137, k141_14_166, k141_9_166, k141_9_165, k141_10_62, k141_14_331, k141_21_138, k141_21_58, k141_21_55, k141_21_56, k141_38_284, k141_9_178, k141_38_283, k141_42_39

Subsystem: Purine and Pyrimidine Biosynthesis